Limonene and pinene degradation in Streptococcus pyogenes NZ131
Subsystem of 471876.6 (emmamglass/PATHGENN), a genome-scale metabolic model of Streptococcus pyogenes NZ131. It holds 5 reactions and 3 genes.
The model file names no subsystems; reactions are grouped by the subsystem or pathway that their identifiers have in BiGG, VMH, KEGG or MetaCyc, so a group may be only a fragment of its pathway.
Identifiers like seq:SZO_15360 are KEGG genes, often of other species, which seem to stand in for this genome's matching genes.

1. 4-isopropenyl-7-methyloxepan-2-one lactonohydrolase, EC 3.1.1.83
   H2O + (4S,7R)-4-Isopropenyl-7-methyl-2-oxo-oxepanone => (3S)-6-Hydroxy-3-isopropenyl-heptanoate + H+  (cytosol)
   Genes: seq:SZO_15360 or spz:M5005_Spy1069

2. limonene,NADPH:oxygen oxidoreductase, EC 1.14.13.107
   (+)-Limonene + NADPH + O2 + H+ => Limonene oxide + H2O + NADP  (cytosol)
   Genes: amyb:BKN51_26440

3. (S)-limonene,NADH:oxygen oxidoreductase, EC 1.14.13.107
   Limonene + NADH + O2 + H+ => (4S)-Limonene-1,2-epoxide + H2O + NAD  (cytosol)
   Genes: amyb:BKN51_26440

4. Limonene 1,2-Monooxygenase, EC 1.14.13.107
   NADH + O2 + H+ + (+)-Limonene => H2O + NAD + Limonene oxide  (cytosol)
   Genes: amyb:BKN51_26440

5. (S)-limonene,NADPH:oxygen oxidoreductase, EC 1.14.13.107
   NADPH + O2 + H+ + Limonene => H2O + NADP + (4S)-Limonene-1,2-epoxide  (cytosol)
   Genes: amyb:BKN51_26440

Genes: seq:SZO_15360, spz:M5005_Spy1069, amyb:BKN51_26440